bin27.mdl (vicru93/Community-scale-metabolic-modelling-in-AD), a genome-scale metabolic model of an organism or community that the file does not name: subsystems with one or two reactions
The model file names no subsystems; reactions are grouped by the subsystem or pathway that their identifiers have in BiGG, VMH, KEGG or MetaCyc, so a group may be only a fragment of its pathway.

Biosynthesis of siderophore group nonribosomal peptides
1. Isochorismate pyruvate-hydrolase (rxn02177_c0), EC 3.3.2.1
   H2O + Isochorismate → Pyruvate + 2,3-Dihydroxy-2,3-dihydrobenzoate  (cytosol)
   Genes: bin27.fa_assembly.RAST.CDS.1223 and bin27.fa_assembly.RAST.CDS.1223_mRNA

Starch and sucrose metabolism
1. maltose glucohydrolase (rxn00022_c0), EC 3.2.1.20
   H2O + Maltose → 2 D-Glucose  (cytosol)
   Genes: bin27.fa_assembly.RAST.CDS.814 and bin27.fa_assembly.RAST.CDS.814_mRNA

Streptomycin biosynthesis
1. dTDP-4-dehydro-6-deoxy-D-glucose 3,5-epimerase (rxn02000_c0), EC 5.1.3.13
   dTDP-4-oxo-6-deoxy-D-glucose ⇌ dTDP-4-oxo-L-rhamnose  (cytosol)
   Genes: bin27.fa_assembly.RAST.CDS.1931_mRNA and bin27.fa_assembly.RAST.CDS.1931
2. dTTP:alpha-D-glucose-1-phosphate thymidylyltransferase (rxn01675_c0), EC 2.7.7.24
   Glucose-1-phosphate + TTP → PPi + dTDPglucose  (cytosol)
   Genes: bin27.fa_assembly.RAST.CDS.1761 and bin27.fa_assembly.RAST.CDS.1760 and bin27.fa_assembly.RAST.CDS.1761_mRNA and bin27.fa_assembly.RAST.CDS.1760_mRNA

Amino Acid Metabolism
1. aminopeptidase (rxn12637_c0), EC 3.4.13.18
   H2O + gly-asp-L ⇌ Glycine + L-Aspartate  (cytosol)
   Genes: (bin27.fa_assembly.RAST.CDS.49_mRNA and bin27.fa_assembly.RAST.CDS.49) or (bin27.fa_assembly.RAST.CDS.213 and bin27.fa_assembly.RAST.CDS.213_mRNA) or (bin27.fa_assembly.RAST.CDS.1404 and bin27.fa_assembly.RAST.CDS.1405) or (bin27.fa_assembly.RAST.CDS.1404 and bin27.fa_assembly.RAST.CDS.1405)
2. methionyl aminopeptidase (rxn12634_c0)
   H2O + gly-glu-L ⇌ L-Glutamate + Glycine  (cytosol)
   Genes: (bin27.fa_assembly.RAST.CDS.49_mRNA and bin27.fa_assembly.RAST.CDS.49) or (bin27.fa_assembly.RAST.CDS.213 and bin27.fa_assembly.RAST.CDS.213_mRNA) or (bin27.fa_assembly.RAST.CDS.1404 and bin27.fa_assembly.RAST.CDS.1405) or (bin27.fa_assembly.RAST.CDS.1404 and bin27.fa_assembly.RAST.CDS.1405)

Alternate Carbon Metabolism
1. Lactose galactohydrolase (rxn00816_c0), EC 3.2.1.108, 3.2.1.23
   H2O + LACT ⇌ D-Glucose + Galactose  (cytosol)
   Genes: bin27.fa_assembly.RAST.CDS.803_mRNA and bin27.fa_assembly.RAST.CDS.803
2. Glycerone phosphate phosphohydrolase (alkaline optimum) (rxn00743_c0), EC 3.1.3.1, 3.1.3.2
   H2O + Glycerone-phosphate → Phosphate + Glycerone  (cytosol)
   Genes: bin27.fa_assembly.RAST.CDS.1336 and bin27.fa_assembly.RAST.CDS.1336_mRNA

(aminomethyl)phosphonate degradation
1. diphosphate phosphohydrolase (rxn00001_c0), EC 3.6.1.1
   H2O + PPi → 2 Phosphate + H+  (cytosol)
   Genes: bin27.fa_assembly.RAST.CDS.1552_mRNA and bin27.fa_assembly.RAST.CDS.1552

Cysteine Metabolism
1. O3-acetyl-L-serine:thiosulfate 2-amino-2-carboxyethyltransferase (reducing, L-cysteine-forming) (rxn05733_c0), EC 2.5.1.49, 2.5.1.47
   H2S2O3 + O-Acetyl-L-serine + trdrd → Acetate + H+ + Sulfite + L-Cysteine + trdox  (cytosol)
   Genes: bin27.fa_assembly.RAST.CDS.437_mRNA and bin27.fa_assembly.RAST.CDS.1087 and bin27.fa_assembly.RAST.CDS.1087_mRNA and bin27.fa_assembly.RAST.CDS.437
2. Adenosine 3',5'-bisphosphate 3'-phosphohydrolase (rxn00137_c0), EC 3.1.3.7
   H2O + Adenosine 3-5-bisphosphate → Phosphate + AMP  (cytosol)

Taurine and hypotaurine metabolism
1. ATP:acetate phosphotransferase (rxn00225_c0), EC 2.7.2.1, 2.7.2.15
   ATP + Acetate ⇌ ADP + Acetylphosphate  (cytosol)
   Genes: bin27.fa_assembly.RAST.CDS.2574_mRNA and bin27.fa_assembly.RAST.CDS.2574
2. acetyl-CoA:phosphate acetyltransferase (rxn00173_c0), EC 2.3.1.8
   Phosphate + Acetyl-CoA ⇌ CoA + Acetylphosphate  (cytosol)
   Genes: bin27.fa_assembly.RAST.CDS.2208_mRNA and bin27.fa_assembly.RAST.CDS.2208

Selenoamino acid metabolism
1. ATP:L-selenomethione S-adenosyltransferase (rxn03264_c0), EC 2.5.1.6
   H2O + ATP + Selenomethionine → Phosphate + PPi + H+ + Se-Adenosylselenomethionine  (cytosol)
   Genes: bin27.fa_assembly.RAST.CDS.951 and bin27.fa_assembly.RAST.CDS.951_mRNA

poly(ribitol phosphate) wall teichoic acid biosynthesis I (B. subtilis)
1. UDP-N-acetyl-D-mannosamine:N-acetyl-beta-D-glucosaminyldiphosphoundecaprenol beta-1,4-N-acetylmannosaminyltransferase (rxn03852_c0), EC 2.4.1.187
   UDP-N-acetyl-D-mannosamine + Undecaprenyl diphospho N-acetyl-glucosamine ⇌ UDP + N-Acetyl-beta-D-mannosaminyl-1,4-N-acetyl-D- glucosaminyldiphosphoundecaprenol  (cytosol)
   Genes: bin27.fa_assembly.RAST.CDS.2492_mRNA and bin27.fa_assembly.RAST.CDS.2492

L-lysine biosynthesis I
1. L-Aspartate-4-semialdehyde hydro-lyase (adding pyruvate and cyclizing) (rxn01644_c0), EC 4.2.1.52
   Pyruvate + L-Aspartate4-semialdehyde → 2 H2O + H+ + Dihydrodipicolinate  (cytosol)
   Genes: bin27.fa_assembly.RAST.CDS.1297 and bin27.fa_assembly.RAST.CDS.1297_mRNA

Teichoic acid biosynthesis
1. trans-hexaprenyltranstransferase (rxn03891_c0), EC 2.5.1.30, 2.5.1.-
   Isopentenyldiphosphate + all-trans-Hexaprenyl diphosphate → PPi + H+ + all-trans-Heptaprenyl diphosphate  (cytosol)
   Genes: bin27.fa_assembly.RAST.CDS.1383_mRNA and bin27.fa_assembly.RAST.CDS.1383 and bin27.fa_assembly.RAST.CDS.2156_mRNA and bin27.fa_assembly.RAST.CDS.2156

Peptidoglycan Metabolism
1. Undecaprenyl-diphospho-N-acetylmuramoyl-(N-acetylglucosamine)- (rxn03406_c0), EC 6.3.1.2
   ATP + NH3 + Undecaprenyl-diphospho-N-acetylmuramoyl-(N-acetylglucosamine)-L-alanyl-D-glutamyl-L-lysyl-D-alanyl-D-alanine → ADP + Phosphate + H+ + Undecaprenyl-diphospho-N-acetylmuramoyl-(N-acetylglucosamine)-L-alanyl-D-glutaminyl-L-lysyl-D-alanyl-D-alanine  (cytosol)
   Genes: bin27.fa_assembly.RAST.CDS.2101 and bin27.fa_assembly.RAST.CDS.2049_mRNA and bin27.fa_assembly.RAST.CDS.2101_mRNA and bin27.fa_assembly.RAST.CDS.2049

Aminobenzoate degradation
1. Acylamide aminohydrolase (rxn03869_c0), EC 3.5.1.4
   H2O + Benzamide → NH3 + Benzoate  (cytosol)
   Genes: bin27.fa_assembly.RAST.CDS.1978
2. 4-Nitrophenyl phosphate phosphohydrolase (rxn02166_c0), EC 3.1.3.1, 3.1.3.2, 3.1.3.41
   H2O + 4-Nitrophenyl phosphate → Phosphate + PNP  (cytosol)
   Genes: bin27.fa_assembly.RAST.CDS.1336 and bin27.fa_assembly.RAST.CDS.1336_mRNA

Synthesis and degradation of ketone bodies
1. acetyl-CoA:acetoacetyl-CoA C-acetyltransferase (thioester-hydrolysing, carboxymethyl-forming) (rxn01454_c0), EC 4.1.3.5, 2.3.3.10
   H2O + Acetyl-CoA + Acetoacetyl-CoA → CoA + H+ + HMG-CoA  (cytosol)
   Genes: bin27.fa_assembly.RAST.CDS.229 and bin27.fa_assembly.RAST.CDS.229_mRNA

Purine and Pyrimidine Biosynthesis
1. guanylate kinase (GMP:dATP) (rxn09562_c0)
   H+ + dATP + GMP ⇌ GDP + dADP  (cytosol)
   Genes: bin27.fa_assembly.RAST.CDS.948_mRNA and bin27.fa_assembly.RAST.CDS.948 and bin27.fa_assembly.RAST.CDS.1977_mRNA and bin27.fa_assembly.RAST.CDS.1977

Lipoic acid metabolism
1. ATP:lipoate adenylyltransferase (rxn07584_c0), EC 2.7.7.63
   ATP + Lipoate → PPi + Lipoyl-AMP  (cytosol)
   Genes: bin27.fa_assembly.RAST.CDS.595_mRNA and bin27.fa_assembly.RAST.CDS.595
2. ATP:lipoate adenylyltransferase (rxn15699_c0), EC 2.7.7.63
   ATP + (R)-Lipoic acid → PPi + Lipoyl-AMP  (cytosol)
   Genes: bin27.fa_assembly.RAST.CDS.595_mRNA and bin27.fa_assembly.RAST.CDS.595

Murein Biosynthesis
1. murein D,D-carboxypeptidase (murein5p4p) (periplasm) (rxn08893_c0), EC 3.4.16.4
   H2O + two linked disacharide pentapeptide and tetrapeptide murein units (uncrosslinked, middle of chain) ⇌ D-Alanine + two linked disacharide tetrapeptide murein units (uncrosslinked, middle of chain)  (cytosol)
   Genes: bin27.fa_assembly.RAST.CDS.1742_mRNA and bin27.fa_assembly.RAST.CDS.1573 and bin27.fa_assembly.RAST.CDS.2365_mRNA and bin27.fa_assembly.RAST.CDS.2365 and bin27.fa_assembly.RAST.CDS.1742 and bin27.fa_assembly.RAST.CDS.1573_mRNA
2. murein D,D-carboxypeptidase (murein5px4p) (periplasm) (rxn08890_c0), EC 3.4.16.4
   H2O + two disacharide linked murein units, pentapeptide crosslinked tetrapeptide (A2pm->D-ala) (middle of chain) ⇌ D-Alanine + two disacharide linked murein units, tetrapeptide corsslinked tetrapeptide (A2pm->D-ala) (middle of chain)  (cytosol)
   Genes: bin27.fa_assembly.RAST.CDS.1742_mRNA and bin27.fa_assembly.RAST.CDS.1573 and bin27.fa_assembly.RAST.CDS.2365_mRNA and bin27.fa_assembly.RAST.CDS.2365 and bin27.fa_assembly.RAST.CDS.1742 and bin27.fa_assembly.RAST.CDS.1573_mRNA

Biotin metabolism
1. Biotin:CoA ligase (AMP-forming) (rxn00792_c0), EC 6.3.4.11, 6.3.4.15, 6.3.4.10, 6.2.1.11, 6.3.4.9
   ATP + BIOT → PPi + Biotinyl-5-AMP  (cytosol)
   Genes: bin27.fa_assembly.RAST.CDS.2698
2. Biotinyl-5'-AMP:apo-[carboxylase] ligase (AMP-forming) (rxn06864_c0), EC 6.3.4.11, 6.3.4.15, 6.3.4.10, 6.3.4.9
   Biotinyl-5-AMP + Apo-[carboxylase] ⇌ AMP + H+ + Holo-[carboxylase]  (cytosol)
   Genes: bin27.fa_assembly.RAST.CDS.2698

superoxide radicals degradation
1. Superoxide:superoxide oxidoreductase (rxn00206_c0), EC 1.15.1.1
   O2 + H2O2 → 2 H+ + 2 O2-  (cytosol)
   Genes: (bin27.fa_assembly.RAST.CDS.2557_mRNA and bin27.fa_assembly.RAST.CDS.2557) or (bin27.fa_assembly.RAST.CDS.1420 and bin27.fa_assembly.RAST.CDS.1421 and bin27.fa_assembly.RAST.CDS.1421_mRNA and bin27.fa_assembly.RAST.CDS.1420_mRNA)

Tyrosine metabolism
1. 3-Hydroxyphenylacetate,NADH:oxygen oxidoreductase (3-hydroxylating) (rxn02363_c0), EC 1.14.14.9, 1.14.13.3
   NADH + O2 + H+ + 3-Hydroxyphenylacetate → H2O + NAD + Homoprotocatechuate  (cytosol)
   Genes: bin27.fa_assembly.RAST.CDS.891
2. 4-hydroxyphenylacetate,NADH:oxygen oxidoreductase (3-hydroxylating) (rxn01945_c0), EC 1.14.14.9, 1.14.13.3
   NADH + O2 + H+ + 4-Hydroxyphenylacetate → H2O + NAD + Homoprotocatechuate  (cytosol)
   Genes: bin27.fa_assembly.RAST.CDS.891

Oxidoreduction of electron transfer metabolites
1. NADH dehydrogenase (ubiquinone-8 & 3.5 protons) (rxn10122_c0), EC 1.6.5.3
   NADH [cytosol] + 4.5 H+ [cytosol] + Ubiquinone-8 [cytosol] → NAD [cytosol] + 3.5 H+ [extracellular space] + Ubiquinol-8 [cytosol]
   Genes: bin27.fa_assembly.RAST.CDS.2370 and bin27.fa_assembly.RAST.CDS.689_mRNA and bin27.fa_assembly.RAST.CDS.2370_mRNA and bin27.fa_assembly.RAST.CDS.1568_mRNA and bin27.fa_assembly.RAST.CDS.689 and bin27.fa_assembly.RAST.CDS.1568 and bin27.fa_assembly.RAST.CDS.2545 and bin27.fa_assembly.RAST.CDS.2545_mRNA

rubber biosynthesis
1. Farnesyl diphosphate:Isopentenyl diphosphate farnesyl cistransferase (rxn03843_c0), EC 2.5.1.-
   Isopentenyldiphosphate + Farnesyldiphosphate → PPi + H+ + trans,trans,cis-Geranylgeranyl diphosphate  (cytosol)
   Genes: bin27.fa_assembly.RAST.CDS.792 and bin27.fa_assembly.RAST.CDS.792_mRNA and bin27.fa_assembly.RAST.CDS.732 and bin27.fa_assembly.RAST.CDS.732_mRNA

Carbon fixation in photosynthetic organisms
1. 3-phospho-D-glycerate carboxy-lyase (dimerizing; D-ribulose-1,5-bisphosphate-forming) (rxn00018_c0), EC 4.1.1.39
   H2O + CO2 + D-Ribulose 1,5-bisphosphate ⇌ 2 H+ + 2 3-Phosphoglycerate  (cytosol)
   Genes: bin27.fa_assembly.RAST.CDS.869_mRNA and bin27.fa_assembly.RAST.CDS.869
2. D-Fructose 6-phosphate:D-glyceraldehyde-3-phosphate glycolaldehyde transferase (rxn00785_c0), EC 2.2.1.1
   D-fructose-6-phosphate + Glyceraldehyde3-phosphate ⇌ D-Xylulose5-phosphate + D-Erythrose4-phosphate  (cytosol)
   Genes: (bin27.fa_assembly.RAST.CDS.2614_mRNA and bin27.fa_assembly.RAST.CDS.2614) or (bin27.fa_assembly.RAST.CDS.146_mRNA and bin27.fa_assembly.RAST.CDS.2615_mRNA and bin27.fa_assembly.RAST.CDS.2615 and bin27.fa_assembly.RAST.CDS.146)

Lipids
1. acyl-CoA dehydrogenase (hexadecanoyl-CoA) (rxn05732_c0)
   NADH + H+ + (2E)-Hexadecenoyl-CoA → NAD + Palmitoyl-CoA  (cytosol)
   Genes: bin27.fa_assembly.RAST.CDS.2383 and bin27.fa_assembly.RAST.CDS.2383_mRNA and bin27.fa_assembly.RAST.CDS.1696 and bin27.fa_assembly.RAST.CDS.1696_mRNA

Glutathione metabolism
1. L-cysteinylglycine dipeptidase (rxn00650_c0), EC 3.4.11.1, 3.4.13.-, 3.4.13.18, 3.4.11.2, 3.4.11.23
   H2O + Cys-Gly ⇌ Glycine + L-Cysteine  (cytosol)
   Genes: bin27.fa_assembly.RAST.CDS.213 and bin27.fa_assembly.RAST.CDS.213_mRNA
2. glutathione gamma-glutamylaminopeptidase (rxn00350_c0), EC 2.3.2.2, 3.4.19.13
   L-Glutamate + Cys-Gly → H2O + GSH  (cytosol)

adenosylcobalamin biosynthesis II (aerobic)
1. S-adenosyl-L-methionine:uroporphyrinogen-III C-methyltransferase (rxn05005_c0), EC 2.1.1.107
   S-Adenosyl-L-methionine + UroporphyrinogenIII ⇌ S-Adenosyl-homocysteine + H+ + Precorrin 1  (cytosol)
   Genes: bin27.fa_assembly.RAST.CDS.1377 and bin27.fa_assembly.RAST.CDS.1548 and bin27.fa_assembly.RAST.CDS.1380
2. S-adenosyl-L-methionine:precorrin-1 C-methyltransferase (rxn05006_c0), EC 2.1.1.107
   S-Adenosyl-L-methionine + Precorrin 1 ⇌ S-Adenosyl-homocysteine + Precorrin 2  (cytosol)
   Genes: bin27.fa_assembly.RAST.CDS.1377 and bin27.fa_assembly.RAST.CDS.1548 and bin27.fa_assembly.RAST.CDS.1380

aerobic respiration I (cytochrome c)
1. dihydronicotinamide adenine dinucleotide-coenzyme Q reductase (rxn08975_c0), EC 1.6.5.2, 1.6.5.9, 1.6.5.3
   NADH + H+ + Ubiquinone-8 → NAD + Ubiquinol-8  (cytosol)
   Genes: bin27.fa_assembly.RAST.CDS.1023 and bin27.fa_assembly.RAST.CDS.223

Vitamin B6 metabolism
1. O-Phospho-4-hydroxy-L-threonine phospho-lyase (adding water) (rxn03446_c0), EC 4.2.3.1
   H2O + 4-(Phosphonooxy)-threonine → Phosphate + 4-Hydroxy-L-threonine  (cytosol)
   Genes: bin27.fa_assembly.RAST.CDS.637 and bin27.fa_assembly.RAST.CDS.637_mRNA
2. Pyridoxal 5-phosphate synthase (rxn05144_c0)
   L-Glutamine + Glyceraldehyde3-phosphate + D-Ribulose5-phosphate → 3 H2O + Phosphate + Pyridoxal phosphate + L-Glutamate + H+  (cytosol)

ophiobolin F biosynthesis
1. geranylgeranyl-diphosphate:isopentenyl-diphosphate transtransferase (rxn05287_c0), EC 2.5.1.81
   Isopentenyldiphosphate + Geranylgeranyl diphosphate → PPi + H+ + pendp  (cytosol)
   Genes: (bin27.fa_assembly.RAST.CDS.1383 and bin27.fa_assembly.RAST.CDS.1383_mRNA) or (bin27.fa_assembly.RAST.CDS.2156_mRNA and bin27.fa_assembly.RAST.CDS.2156)

Sulfur metabolism
1. adenosine 3',5'-bisphosphate,sulfite:oxidized-thioredoxin oxidoreductase (3'-phosphoadenosine-5'-phosphosulfate -forming) (rxn05239_c0), EC 1.8.4.8
   3-phosphoadenylylsulfate + trdrd → Adenosine 3-5-bisphosphate + H+ + Sulfite + trdox  (cytosol)
   Genes: bin27.fa_assembly.RAST.CDS.1808
2. Sulfite:ferricytochrome-c oxidoreductase (rxn00378_c0), EC 1.8.2.1
   H2O + Sulfite + 2 Cytochrome c3+ → Sulfate + 3 H+ + 2 Cytochrome c2+  (cytosol)

enterobacterial common antigen biosynthesis
1. UDP-N-acetyl-D-glucosamine:undecaprenyl-phosphate N-acetyl-D-glucosamine phosphotransferase (rxn08040_c0), EC 2.7.8.33
   UDP-N-acetylglucosamine + Undecaprenylphosphate ⇌ UMP + Undecaprenyl diphospho N-acetyl-glucosamine  (cytosol)
   Genes: bin27.fa_assembly.RAST.CDS.1153_mRNA and bin27.fa_assembly.RAST.CDS.1153

Carotenoid biosynthesis
1. 7,9,7',9'-tetracis-lycopene cis-trans-isomerase (rxn07343_c0), EC 5.2.1.13, 5.2.1.-
   7,9,7',9'-Tetra-cis-lycopene ⇌ Lycopene  (cytosol)
   Genes: bin27.fa_assembly.RAST.CDS.569 and bin27.fa_assembly.RAST.CDS.569_mRNA

Quinone Biosynthesis
1. PPTT (rxn03892_c0), EC 2.5.1.33, 2.5.1.-
   Isopentenyldiphosphate + pendp → PPi + H+ + all-trans-Hexaprenyl diphosphate  (cytosol)
   Genes: bin27.fa_assembly.RAST.CDS.1383_mRNA and bin27.fa_assembly.RAST.CDS.1383 and bin27.fa_assembly.RAST.CDS.2156_mRNA and bin27.fa_assembly.RAST.CDS.2156

Selenocompound metabolism
1. ATP:selenide, water phosphotransferase (rxn02569_c0), EC 2.7.9.3
   H2O + ATP + Selenide → Phosphate + AMP + 2 H+ + Selenophosphate  (cytosol)
   Genes: bin27.fa_assembly.RAST.CDS.72

pyruvate fermentation to hexanol (engineered)
1. trans-2-hexenoyl-CoA  reductase (NAD+) (rxn10010_c0), EC 1.3.1.44
   NADH + H+ + (2E)-Hexenoyl-CoA → NAD + Hexanoyl-CoA  (cytosol)
   Genes: bin27.fa_assembly.RAST.CDS.2383 and bin27.fa_assembly.RAST.CDS.2383_mRNA and bin27.fa_assembly.RAST.CDS.1696 and bin27.fa_assembly.RAST.CDS.1696_mRNA

Thiamine metabolism
1. 1-Deoxy-D-xylulose-5-phosphate pyruvate-lyase (carboxylating) (rxn03909_c0), EC 2.2.1.7
   Pyruvate + H+ + Glyceraldehyde3-phosphate → CO2 + 1-deoxy-D-xylulose5-phosphate  (cytosol)
   Genes: bin27.fa_assembly.RAST.CDS.477_mRNA and bin27.fa_assembly.RAST.CDS.477
2. ATP:thiamine diphosphotransferase (rxn00440_c0), EC 2.7.6.2
   Thiamin + ATP → AMP + TPP + H+  (cytosol)

long-chain fatty acid activation
1. acyl-coenzyme A ligase (rxn09449_c0), EC 6.2.1.3
   ATP + CoA + ocdca → PPi + AMP + H+ + strcoa  (cytosol)
   Genes: bin27.fa_assembly.RAST.CDS.1197 and bin27.fa_assembly.RAST.CDS.747_mRNA and bin27.fa_assembly.RAST.CDS.1789_mRNA and bin27.fa_assembly.RAST.CDS.1197_mRNA and bin27.fa_assembly.RAST.CDS.2551_mRNA and bin27.fa_assembly.RAST.CDS.920_mRNA and bin27.fa_assembly.RAST.CDS.1080_mRNA and bin27.fa_assembly.RAST.CDS.2454_mRNA and bin27.fa_assembly.RAST.CDS.747 and bin27.fa_assembly.RAST.CDS.2114_mRNA and bin27.fa_assembly.RAST.CDS.1789 and bin27.fa_assembly.RAST.CDS.119_mRNA and bin27.fa_assembly.RAST.CDS.618 and bin27.fa_assembly.RAST.CDS.1590_mRNA and bin27.fa_assembly.RAST.CDS.2551 and bin27.fa_assembly.RAST.CDS.1080 and bin27.fa_assembly.RAST.CDS.920 and bin27.fa_assembly.RAST.CDS.618_mRNA and bin27.fa_assembly.RAST.CDS.2114 and bin27.fa_assembly.RAST.CDS.2454 and bin27.fa_assembly.RAST.CDS.1590 and bin27.fa_assembly.RAST.CDS.119
2. acyl-coenzyme A ligase (rxn05736_c0), EC 6.2.1.3
   ATP + CoA + Myristic acid → PPi + AMP + H+ + Myristoyl-CoA  (cytosol)
   Genes: bin27.fa_assembly.RAST.CDS.1197 and bin27.fa_assembly.RAST.CDS.747_mRNA and bin27.fa_assembly.RAST.CDS.1789_mRNA and bin27.fa_assembly.RAST.CDS.1197_mRNA and bin27.fa_assembly.RAST.CDS.2551_mRNA and bin27.fa_assembly.RAST.CDS.920_mRNA and bin27.fa_assembly.RAST.CDS.1080_mRNA and bin27.fa_assembly.RAST.CDS.2454_mRNA and bin27.fa_assembly.RAST.CDS.747 and bin27.fa_assembly.RAST.CDS.2114_mRNA and bin27.fa_assembly.RAST.CDS.1789 and bin27.fa_assembly.RAST.CDS.119_mRNA and bin27.fa_assembly.RAST.CDS.618 and bin27.fa_assembly.RAST.CDS.1590_mRNA and bin27.fa_assembly.RAST.CDS.2551 and bin27.fa_assembly.RAST.CDS.1080 and bin27.fa_assembly.RAST.CDS.920 and bin27.fa_assembly.RAST.CDS.618_mRNA and bin27.fa_assembly.RAST.CDS.2114 and bin27.fa_assembly.RAST.CDS.2454 and bin27.fa_assembly.RAST.CDS.1590 and bin27.fa_assembly.RAST.CDS.119

Caprolactam degradation
1. epsilon-Caprolactone lactonohydrolase (rxn02663_c0), EC 3.1.1.-, 3.1.1.17
   H2O + 2-Oxepanone ⇌ H+ + 6-Hydroxyhexanoate  (cytosol)
   Genes: bin27.fa_assembly.RAST.CDS.2643_mRNA and bin27.fa_assembly.RAST.CDS.2643 and bin27.fa_assembly.RAST.CDS.1668_mRNA and bin27.fa_assembly.RAST.CDS.1668

Styrene degradation
1. AMID5 (rxn03839_c0), EC 3.5.1.4
   H2O + Acrylamide → NH3 + Acrylate  (cytosol)
   Genes: bin27.fa_assembly.RAST.CDS.1978

Nucleotide Metabolism
1. adenylate kinase (Inorganic triphosphate) (rxn10052_c0)
   AMP + Triphosphate ⇌ ADP + PPi  (cytosol)
   Genes: bin27.fa_assembly.RAST.CDS.2284_mRNA and bin27.fa_assembly.RAST.CDS.2284 and bin27.fa_assembly.RAST.CDS.48 and bin27.fa_assembly.RAST.CDS.48_mRNA

Other Amino Acid Metabolism
1. Acetamide amidohydrolase (rxn00231_c0), EC 3.5.1.4
   H2O + Acetamide → NH3 + Acetate  (cytosol)
   Genes: bin27.fa_assembly.RAST.CDS.1978

9-decynoate biosynthesis
1. acyl-[acyl-carrier-protein] synthetase  (n-C10:0) (rxn08021_c0), EC 6.2.1.20
   ATP + Decanoate + ACP → PPi + AMP + H+ + Decanoyl-ACP  (cytosol)
   Genes: bin27.fa_assembly.RAST.CDS.1584_mRNA and bin27.fa_assembly.RAST.CDS.2570 and bin27.fa_assembly.RAST.CDS.2570_mRNA and bin27.fa_assembly.RAST.CDS.1584

Tryptophan metabolism
1. Indole-3-acetamide amidohydrolase (rxn02222_c0), EC 3.5.1.4
   H2O + Indole-3-acetamide → NH3 + Indoleacetate  (cytosol)
   Genes: bin27.fa_assembly.RAST.CDS.1978
2. rxn02989 (rxn02989_c0)
   2-Amino-3-carboxymuconate semialdehyde → H2O + Quinolinate  (cytosol)

sedoheptulose bisphosphate bypass
1. ATP:Sedoheptulose 7-phosphate 1-phosphotransferase (rxn01343_c0), EC 2.7.1.11
   ATP + Sedoheptulose7-phosphate → ADP + H+ + Sedoheptulose 1,7-bisphosphate  (cytosol)
   Genes: bin27.fa_assembly.RAST.CDS.2146 and bin27.fa_assembly.RAST.CDS.2146_mRNA

Fatty acid activation
1. fatty-acid--CoA ligase (octadecenoate) (rxn09448_c0)
   ATP + CoA + octadecenoate → PPi + AMP + Octadecenoyl-CoA  (cytosol)
   Genes: bin27.fa_assembly.RAST.CDS.1197 and bin27.fa_assembly.RAST.CDS.747_mRNA and bin27.fa_assembly.RAST.CDS.1789_mRNA and bin27.fa_assembly.RAST.CDS.1197_mRNA and bin27.fa_assembly.RAST.CDS.2551_mRNA and bin27.fa_assembly.RAST.CDS.920_mRNA and bin27.fa_assembly.RAST.CDS.1080_mRNA and bin27.fa_assembly.RAST.CDS.2454_mRNA and bin27.fa_assembly.RAST.CDS.747 and bin27.fa_assembly.RAST.CDS.2114_mRNA and bin27.fa_assembly.RAST.CDS.1789 and bin27.fa_assembly.RAST.CDS.119_mRNA and bin27.fa_assembly.RAST.CDS.618 and bin27.fa_assembly.RAST.CDS.1590_mRNA and bin27.fa_assembly.RAST.CDS.2551 and bin27.fa_assembly.RAST.CDS.1080 and bin27.fa_assembly.RAST.CDS.920 and bin27.fa_assembly.RAST.CDS.618_mRNA and bin27.fa_assembly.RAST.CDS.2114 and bin27.fa_assembly.RAST.CDS.2454 and bin27.fa_assembly.RAST.CDS.1590 and bin27.fa_assembly.RAST.CDS.119

Nucleotide Salvage Pathway
1. Nucleoside triphosphate pyrophosphorylase (dttp) (rxn09014_c0), EC 3.6.1.-
   H2O + TTP → PPi + 2 H+ + dTMP  (cytosol)
   Genes: bin27.fa_assembly.RAST.CDS.1662 and bin27.fa_assembly.RAST.CDS.1662_mRNA
2. ATP aminohydrolase (rxn00064_c0), EC 3.5.4.18
   H2O + ATP + H+ → NH3 + ITP  (cytosol)

reductive acetyl coenzyme A pathway I (homoacetogenic bacteria)
1. [c0] (rxn40505_c0), EC 1.2.7.4
   H2O + CO + 2 Oxidizedferredoxin ⇌ CO2 + 3 H+ + 2 Reducedferredoxin  (cytosol)
   Genes: bin27.fa_assembly.RAST.CDS.1946

S-methyl-5'-thioadenosine degradation III
1. S-methyl-5'-thioadenosine amidohydrolase (rxn16503_c0), EC 3.5.4.31
   H2O + H+ + 5-Methylthioadenosine ⇌ NH3 + 5'-Deoxy-5'-methylthioinosine  (cytosol)
   Genes: bin27.fa_assembly.RAST.CDS.2563 or bin27.fa_assembly.RAST.CDS.2563

superpathway of branched chain amino acid biosynthesis
1. (R)-2,3-Dihydroxy-3-methylbutanoate:NADP+ oxidoreductase (isomerizing) (rxn15466_c0), EC 1.1.1.86
   NADP + (2R)-2,3-dihydroxy-3-methylbutanoate ⇌ NADPH + H+ + (2S)-2-hydroxy-2-methyl-3-oxobutanoate  (cytosol)
   Genes: bin27.fa_assembly.RAST.CDS.462_mRNA and bin27.fa_assembly.RAST.CDS.462

coenzyme B/coenzyme M regeneration III (coenzyme F420-dependent)
1. [c0] (rxn43076_c0), EC 1.8.98.4
   CoM-S-S-CoB + 2 Reduced-Factor-F420 + 2 Oxidizedferredoxin → 4 H+ + CoM + HTP + 2 Oxidized-Factor-F420 + 2 Reducedferredoxin  (cytosol)
   Genes: bin27.fa_assembly.RAST.CDS.1803 and bin27.fa_assembly.RAST.CDS.1802 and bin27.fa_assembly.RAST.CDS.1801 and bin27.fa_assembly.RAST.CDS.1804 and bin27.fa_assembly.RAST.CDS.1801_mRNA

ATP biosynthesis
1. F(1)-ATPase (rxn08173_c0), EC 3.6.3.14, 7.1.2.2
   ADP [cytosol] + Phosphate [cytosol] + 4 H+ [extracellular space] ⇌ H2O [cytosol] + ATP [cytosol] + 3 H+ [cytosol]
   Genes: bin27.fa_assembly.RAST.CDS.1321 and bin27.fa_assembly.RAST.CDS.1317 and bin27.fa_assembly.RAST.CDS.1823 and bin27.fa_assembly.RAST.CDS.1318_mRNA and bin27.fa_assembly.RAST.CDS.1319 and bin27.fa_assembly.RAST.CDS.1824 and bin27.fa_assembly.RAST.CDS.1825 and bin27.fa_assembly.RAST.CDS.1319_mRNA and bin27.fa_assembly.RAST.CDS.1318 and bin27.fa_assembly.RAST.CDS.1317_mRNA and bin27.fa_assembly.RAST.CDS.1321_mRNA and bin27.fa_assembly.RAST.CDS.1824_mRNA and bin27.fa_assembly.RAST.CDS.1316 and bin27.fa_assembly.RAST.CDS.1322 and bin27.fa_assembly.RAST.CDS.1322_mRNA and bin27.fa_assembly.RAST.CDS.1825_mRNA and bin27.fa_assembly.RAST.CDS.1316_mRNA and bin27.fa_assembly.RAST.CDS.1320_mRNA and bin27.fa_assembly.RAST.CDS.1320

prenylated FMNH2 biosynthesis
1. [c0] (rxn46694_c0), EC 2.5.1.129
   FMNH2 + DMAP ⇌ Phosphate + 3,3,4,5-tetramethyl-7-[(2S,3S,4R)-2,3,4-trihydroxy-5-(phosphonatooxy)pentyl]-2,3-dihydro-1H,7H-naphtho[1,8-fg]pteridine-9,11(8H,10H)-dione  (cytosol)
   Genes: bin27.fa_assembly.RAST.CDS.1384_mRNA and bin27.fa_assembly.RAST.CDS.1384

4-hydroxyphenylacetate degradation
1. 4 HPA 3-hydroxylase (rxn24966_c0), EC 1.14.14.9
   O2 + 4-Hydroxyphenylacetate + FADH2 → H2O + FAD + Homoprotocatechuate  (cytosol)
   Genes: bin27.fa_assembly.RAST.CDS.891 and bin27.fa_assembly.RAST.CDS.891_mRNA

Entner-Doudoroff pathway III (semi-phosphorylative)
1. RXN-3443 (rxn23850_c0), EC 1.2.1.3
   H2O + NAD + Glyceraldehyde3-phosphate → NADH + 2 H+ + 3-Phosphoglycerate  (cytosol)
   Genes: bin27.fa_assembly.RAST.CDS.1876 and bin27.fa_assembly.RAST.CDS.1876_mRNA

thioredoxin pathway
1. NADPH-thioredoxin reductase (rxn27318_c0), EC 1.8.1.9
   NADP + Red-Thioredoxin ⇌ NADPH + H+ + Ox-Thioredoxin  (cytosol)
   Genes: bin27.fa_assembly.RAST.CDS.2245 and bin27.fa_assembly.RAST.CDS.286 and bin27.fa_assembly.RAST.CDS.286_mRNA and bin27.fa_assembly.RAST.CDS.816_mRNA and bin27.fa_assembly.RAST.CDS.665 and bin27.fa_assembly.RAST.CDS.665_mRNA and bin27.fa_assembly.RAST.CDS.2245_mRNA and bin27.fa_assembly.RAST.CDS.816

thiazole component of thiamine diphosphate biosynthesis I
1. cysteine:[ThiI sulfur-carrier protein]-L-cysteine sulfurtransferase desulfurase (rxn45692_c0)
   L-Cysteine + Sulfur-Carrier-Proteins-ThiI → L-Alanine + C15812  (cytosol)
   Genes: bin27.fa_assembly.RAST.CDS.350 and bin27.fa_assembly.RAST.CDS.1077_mRNA and bin27.fa_assembly.RAST.CDS.350_mRNA and bin27.fa_assembly.RAST.CDS.1077

aminopropanol phosphate biosynthesis II
1. L-2-amino-3-oxobutanoate decarboxylation (spontaneous) (rxn02666_c0)
   H+ + L-2-Amino-acetoacetate → CO2 + Aminoacetone  (cytosol)

L-lysine degradation VII
1. RXN-8243 (rxn24718_c0)
   H2O2 + 2-Oxo-6-aminocaproate → H2O + CO2 + 5-Aminopentanoate  (cytosol)

superpathway of (Kdo)2-lipid A biosynthesis
1. D-arabinose-5-phosphate aldose-ketose-isomerase (rxn01117_c0), EC 5.3.1.13
   D-Ribulose5-phosphate → D-Arabinose5-phosphate  (cytosol)

sporopollenin precursors biosynthesis
1. lauroyl-CoA hydrolase (rxn08440_c0), EC 3.1.2.2
   H2O + Lauroyl-CoA → CoA + H+ + ddca  (cytosol)

Fatty acid oxidation
1. hexadecenoyl-coa cis-trans isomerization (rxn08706_c0), EC 5.3.3.8
   Hexadecenoyl-CoA → H+ + (2E)-Hexadecenoyl-CoA  (cytosol)

Fatty Acid Metabolism
1. Fatty acid oxidation (n-C16:1) (rxn10663_c0)
   7 NADH + PPi + AMP + 8 Acetyl-CoA + 2 H+ + 6 FADH2 → 7 H2O + ATP + 7 NAD + 8 CoA + 6 FAD + hexadecenoate  (cytosol)

Fatty acid synthesis
1. Fatty acid biosynthesis (n-C18:0) (rxn10954_c0)
   16 NADPH + 15 H+ + Acetoacetyl-ACP + 7 Malonyl-acyl-carrierprotein- → 8 H2O + 16 NADP + 7 CO2 + 7 ACP + Octadecanoyl-ACP  (cytosol)